One subsystem of Path2Models BMID000000140501, a genome-scale metabolic model of Streptococcus thermophilus (strain CNRZ 1066): 11 reactions and 7 genes.
The model assigns no subsystems; reactions are grouped by the KEGG pathway of their KEGG reaction, so a group may be only a fragment of its pathway. Arrows are two-way because the pipeline did not curate directions.

1. ATP:thiamine-diphosphate phosphotransferase, EC 2.7.4.15, 2.7.6.2
   Thiamin triphosphate + ADP <=> ATP + Thiamine diphosphate  (intracellular)
   Genes: str1796
   KEGG R00616

2. ATP:thiamine diphosphotransferase, EC 2.7.6.2
   H(+) + AMP + Thiamine diphosphate <=> ATP + Thiamine  (intracellular)
   Genes: str1796
   KEGG R00619

3. Thiamin-triphosphate phosphohydrolase, EC 3.6.1.28
   Thiamin triphosphate + H2O <=> H(+) + Thiamine diphosphate + phosphate  (intracellular)
   Genes: str1796
   KEGG R00618

4. ATP:thiamin-phosphate phosphotransferase, EC 2.7.4.16
   ATP + thiamine(1+) monophosphate(2-) <=> ADP + Thiamine diphosphate  (intracellular)
   KEGG R00617

5. L-cysteine:[ThiI] sulfurtransferase, EC 2.8.1.7
   L-cysteine zwitterion + [Enzyme]-cysteine <=> L-alanine zwitterion + [Enzyme]-S-sulfanylcysteine  (intracellular)
   Genes: str0166 or str0411 or str1461
   KEGG R07460

6. R07461
   [Enzyme]-S-sulfanylcysteine + C15813 <=> C15814  (intracellular)
   Genes: str0412
   KEGG R07461

7. ATP:4-amino-2-methyl-5-phosphomethylpyrimidine phosphotransferase, EC 2.7.4.7
   2-Methyl-4-amino-5-hydroxymethylpyrimidine diphosphate + ADP <=> ATP + 4-amino-2-methyl-5-phosphonatomethylpyrimidine(2-)  (intracellular)
   Genes: MetaCyc_GHWB_157_MONOMER
   KEGG R04509

8. ATP:4-amino-5-hydroxymethyl-2-methylpyrimidine 5-phosphotransferase, EC 2.7.1.49
   H(+) + ADP + 4-amino-2-methyl-5-phosphonatomethylpyrimidine(2-) <=> ATP + 4-amino-5-hydroxymethyl-2-methylpyrimidine  (intracellular)
   Genes: MetaCyc_GHWB_157_MONOMER
   KEGG R03471

9. 1-Deoxy-D-xylulose-5-phosphate pyruvate-lyase (carboxylating), EC 2.2.1.7
   H(+) + pyruvate + D-glyceraldehyde 3-phosphate <=> CO(2) + 1-deoxy-D-xylulose 5-phosphate(2-)  (intracellular)
   KEGG R05636

10. ATP:4-methyl-5-(2-hydroxyethyl)-thiazole 2-phosphotransferase, EC 2.7.1.50
   H(+) + ADP + 4-methyl-5-(2-phosphonatooxyethyl)thiazole(2-) <=> ATP + 5-(2-hydroxyethyl)-4-methylthiazole  (intracellular)
   Genes: MetaCyc_GHWB_986_MONOMER
   KEGG R04448

11. 2-methyl-4-amino-5-hydroxymethylpyrimidine-diphosphate:4-methyl-5-(2-phosphoethyl)-thiazole 2-methyl-4-aminopyridine-5-methenyltransferase, EC 2.5.1.3
   H(+) + 2-Methyl-4-amino-5-hydroxymethylpyrimidine diphosphate + 4-methyl-5-(2-phosphonatooxyethyl)thiazole(2-) <=> diphosphate(3-) + thiamine(1+) monophosphate(2-)  (intracellular)
   Genes: MetaCyc_GHWB_157_MONOMER
   KEGG R03223

Genes: str1796, str0412, str0166, str0411, str1461, MetaCyc_GHWB_157_MONOMER, MetaCyc_GHWB_986_MONOMER

Subsystem: Thiamine metabolism